Pathway: Metabolic pathways - Thalassospira indica (part 3 of 8)
KEGG pathway tii01100
Organism: Thalassospira indica (Prokaryotes > Bacteria > Alphaproteobacteria > Thalassospira)
The steps and any description are KEGG's general ones. This genome's genes are matched to them by orthology.
Only part of this genome's gene assignments is listed here.

## Lipoic acid biosynthesis, plants and bacteria, octanoyl-ACP => dihydrolipoyl-E2/H (module M00881, complete in this genome)
(1) Octanoyl-[acp] <=> [Lipoyl-carrier protein E2]-N6-octanoyl-L-lysine. Octanoyl-[acp] + Lipoyl-carrier protein E2 <=> [Lipoyl-carrier protein E2]-N6-octanoyl-L-lysine + Acyl-carrier protein (R12427, EC 2.3.1.181). Catalysed by lipoyl(octanoyl) transferase: lipB (DY252_18570).
(2) [Lipoyl-carrier protein E2]-N6-octanoyl-L-lysine <=> Enzyme N6-(dihydrolipoyl)lysine. [Lipoyl-carrier protein E2]-N6-octanoyl-L-lysine + [Fe-S] cluster scaffold protein carrying a [4Fe-4S]2+ cluster + 2 S-Adenosyl-L-methionine + 2 Reduced [2Fe-2S] ferredoxin + 8 H+ <=> Enzyme N6-(dihydrolipoyl)lysine + [Fe-S] cluster scaffold protein + 2 Hydrogen sulfide + 4 Fe2+ + 2 L-Methionine + 2 5'-Deoxyadenosine + 2 Oxidized [2Fe-2S] ferredoxin (R12423, EC 2.8.1.8). Catalysed by lipoyl synthase: lipA (DY252_13175).
(3) From the substrate of step 1: Octanoyl-[acp] <=> [Glycine cleavage system H]-N6-octanoyl-L-lysine. Octanoyl-[acp] + Glycine cleavage system H <=> [Glycine cleavage system H]-N6-octanoyl-L-lysine + Acyl-carrier protein (R12428, EC 2.3.1.181). Catalysed by lipoyl(octanoyl) transferase: lipB.
(4) [Glycine cleavage system H]-N6-octanoyl-L-lysine <=> Dihydrolipoylprotein. [Glycine cleavage system H]-N6-octanoyl-L-lysine + [Fe-S] cluster scaffold protein carrying a [4Fe-4S]2+ cluster + 2 S-Adenosyl-L-methionine + 2 Reduced [2Fe-2S] ferredoxin + 8 H+ <=> Dihydrolipoylprotein + [Fe-S] cluster scaffold protein + 2 Hydrogen sulfide + 4 Fe2+ + 2 L-Methionine + 2 5'-Deoxyadenosine + 2 Oxidized [2Fe-2S] ferredoxin (R12424, EC 2.8.1.8). Catalysed by lipoyl synthase: lipA.

## Guanine ribonucleotide degradation, GMP => Urate (module M00959, complete in this genome)
(1) GMP <=> Guanosine. GMP + H2O <=> Guanosine + Orthophosphate (R01227, EC 3.1.3.5). Catalysed by 5'/3'-nucleotidase: surE; 5'-nucleotidase / UDP-sugar diphosphatase: DY252_11805.
(2) Guanosine <=> Guanine. Guanosine + Orthophosphate <=> Guanine + alpha-D-Ribose 1-phosphate (R02147, EC 2.4.2.1). Catalysed by purine-nucleoside phosphorylase: DY252_11835; purine-nucleoside/S-methyl-5'-thioadenosine phosphorylase / adenosine deaminase: pgeF.
(3) Guanine <=> Xanthine. Guanine + H2O <=> Xanthine + Ammonia (R01676, EC 3.5.4.3). Catalysed by guanine deaminase: DY252_03165.
(4) Xanthine <=> Urate. Reaction R02103 (xdhA, xdhB), as in step 7 of module M00958.

## Ectoine degradation, ectoine => aspartate (module M00919, complete in this genome)
(1) Ectoine <=> N(alpha)-Acetyl-L-2,4-diaminobutyrate. Ectoine + H2O <=> N(alpha)-Acetyl-L-2,4-diaminobutyrate (R09800, EC 3.5.4.44). Catalysed by ectoine hydrolase: doeA (DY252_18730).
(2) N(alpha)-Acetyl-L-2,4-diaminobutyrate <=> L-2,4-Diaminobutanoate. N(alpha)-Acetyl-L-2,4-diaminobutyrate + H2O <=> L-2,4-Diaminobutanoate + Acetate (R09801, EC 3.5.1.125). Catalysed by N2-acetyl-L-2,4-diaminobutanoate deacetylase: doeB (DY252_18735).
(3) L-2,4-Diaminobutanoate <=> L-Aspartate 4-semialdehyde. Reaction R06977 (ectB, DY252_18685), as in step 3 of module M00033.
(4) L-Aspartate 4-semialdehyde <=> L-Aspartate. L-Aspartate 4-semialdehyde + NAD+ + H2O <=> L-Aspartate + NADH + H+ (R09805, EC 1.2.1.-). Catalysed by aspartate-semialdehyde dehydrogenase: DY252_18680.

## Thiamine salvage pathway, HMP/HET => TMP (module M00899, complete in this genome)
(1) 5-(2-Hydroxyethyl)-4-methylthiazole <=> 4-Methyl-5-(2-phosphooxyethyl)thiazole. ATP + 5-(2-Hydroxyethyl)-4-methylthiazole <=> ADP + 4-Methyl-5-(2-phosphooxyethyl)thiazole (R04448, EC 2.7.1.50). Catalysed by hydroxyethylthiazole kinase: DY252_02380.
(2) New starting compound: 4-Amino-5-hydroxymethyl-2-methylpyrimidine <=> 4-Amino-2-methyl-5-(phosphooxymethyl)pyrimidine. ATP + 4-Amino-5-hydroxymethyl-2-methylpyrimidine <=> ADP + 4-Amino-2-methyl-5-(phosphooxymethyl)pyrimidine (R03471, EC 2.7.1.49). Catalysed by hydroxymethylpyrimidine/phosphomethylpyrimidine kinase: thiD (DY252_10150).
(3) 4-Amino-2-methyl-5-(phosphooxymethyl)pyrimidine <=> 4-Amino-5-hydroxymethyl-2-methylpyrimidine diphosphate. ATP + 4-Amino-2-methyl-5-(phosphooxymethyl)pyrimidine <=> ADP + 4-Amino-5-hydroxymethyl-2-methylpyrimidine diphosphate (R04509, EC 2.7.4.7). Catalysed by hydroxymethylpyrimidine/phosphomethylpyrimidine kinase: thiD.
(4) 4-Amino-5-hydroxymethyl-2-methylpyrimidine diphosphate + 4-Methyl-5-(2-phosphooxyethyl)thiazole <=> Thiamin monophosphate. 4-Amino-5-hydroxymethyl-2-methylpyrimidine diphosphate + 4-Methyl-5-(2-phosphooxyethyl)thiazole <=> Diphosphate + Thiamin monophosphate (R03223, EC 2.5.1.3). Catalysed by thiamine-phosphate pyrophosphorylase: DY252_01675, thiE (DY252_02375), thiE (DY252_10000).

## Serine biosynthesis, glycerate-3P => serine (module M00020, complete in this genome)
(1) 3-Phospho-D-glycerate <=> 3-Phosphonooxypyruvate. 3-Phospho-D-glycerate + NAD+ <=> 3-Phosphonooxypyruvate + NADH + H+ (R01513, EC 1.1.1.95). Catalysed by D-3-phosphoglycerate dehydrogenase / 2-oxoglutarate reductase: DY252_14935.
(2) 3-Phosphonooxypyruvate <=> O-Phospho-L-serine. O-Phospho-L-serine + 2-Oxoglutarate <=> 3-Phosphonooxypyruvate + L-Glutamate (R04173, EC 2.6.1.52). Catalysed by phosphoserine aminotransferase: DY252_11390.
(3) O-Phospho-L-serine <=> L-Serine. O-Phospho-L-serine + H2O <=> L-Serine + Orthophosphate (R00582, EC 3.1.3.3). Catalysed by phosphoserine phosphatase: serB (DY252_07010).

## Proline biosynthesis, glutamate => proline (module M00015, complete in this genome)
(1) L-Glutamate <=> L-Glutamyl 5-phosphate. ATP + L-Glutamate <=> ADP + L-Glutamyl 5-phosphate (R00239, EC 2.7.2.11). Catalysed by glutamate 5-kinase: DY252_05045.
(2) L-Glutamyl 5-phosphate <=> L-Glutamate 5-semialdehyde. L-Glutamate 5-semialdehyde + Orthophosphate + NADP+ <=> L-Glutamyl 5-phosphate + NADPH + H+ (R03313, EC 1.2.1.41). Catalysed by glutamate-5-semialdehyde dehydrogenase: DY252_19750.
(3) L-Glutamate 5-semialdehyde <=> (S)-1-Pyrroline-5-carboxylate. L-Glutamate 5-semialdehyde <=> (S)-1-Pyrroline-5-carboxylate + H2O (R03314). Non-enzymatic.
(4) (S)-1-Pyrroline-5-carboxylate <=> L-Proline. L-Proline + NADP+ <=> (S)-1-Pyrroline-5-carboxylate + NADPH + H+ (R01251, EC 1.5.1.2). Catalysed by pyrroline-5-carboxylate reductase: DY252_02770, DY252_05290.

## Propanoyl-CoA metabolism, propanoyl-CoA => succinyl-CoA (module M00741, complete in this genome)
(1) Propanoyl-CoA <=> (S)-Methylmalonyl-CoA. ATP + Propanoyl-CoA + HCO3- <=> ADP + Orthophosphate + (S)-Methylmalonyl-CoA (R01859, EC 6.4.1.3). Catalysed by propionyl-CoA carboxylase alpha subunit: accC (DY252_09195); propionyl-CoA carboxylase beta subunit: DY252_09190.
(2) (S)-Methylmalonyl-CoA <=> (R)-Methylmalonyl-CoA. (R)-Methylmalonyl-CoA <=> (S)-Methylmalonyl-CoA (R02765, EC 5.1.99.1). Catalysed by methylmalonyl-CoA/ethylmalonyl-CoA epimerase: mce (DY252_13410).
(3) (R)-Methylmalonyl-CoA <=> Succinyl-CoA (R00833, EC 5.4.99.2). Catalysed by methylmalonyl-CoA mutase: DY252_03675, DY252_03680.

## Betaine biosynthesis, choline => betaine (module M00555, complete in this genome)
(1) Choline <=> Betaine aldehyde. Choline + Acceptor <=> Betaine aldehyde + Reduced acceptor (R01025, EC 1.1.99.1). Catalysed by choline dehydrogenase: betA (DY252_13745).
(2) Betaine aldehyde <=> Betaine. Betaine aldehyde + NAD+ + H2O <=> Betaine + NADH + 2 H+ (R02565, EC 1.2.1.8). Catalysed by betaine-aldehyde dehydrogenase: DY252_13750. Alternatively: Betaine aldehyde + NADP+ + H2O <=> Betaine + NADPH + 2 H+ (R02566, EC 1.2.1.8). Catalysed by betaine-aldehyde dehydrogenase: DY252_13750.

## Assimilatory nitrate reduction, nitrate => ammonia (module M00531, complete in this genome)
(1) Nitrate <=> Nitrite. Nitrite + Acceptor + H2O <=> Nitrate + Reduced acceptor (R00798, EC 1.7.99.-). Catalysed by nitrate reductase / nitrite oxidoreductase, alpha subunit: DY252_05915; nitrate reductase / nitrite oxidoreductase, beta subunit: narH (DY252_05910); nitrate reductase gamma subunit: narI (DY252_05900).
(2) Nitrite <=> Ammonia. Ammonia + 3 NAD+ + 2 H2O <=> Nitrite + 3 NADH + 3 H+ (R00787, EC 1.7.1.4). Catalysed by nitrite reductase [NAD(P)H] small subunit: nirD (DY252_06160); nitrite reductase [NAD(P)H] large subunit: DY252_06165. Alternatively: Ammonia + 3 NADP+ + 2 H2O <=> Nitrite + 3 NADPH + 3 H+ (R00789, EC 1.7.1.4). Catalysed by nitrite reductase [NAD(P)H] small subunit: nirD; nitrite reductase [NAD(P)H] large subunit: DY252_06165.

## Phosphatidylcholine (PC) biosynthesis, PE => PC (module M00091, complete in this genome)
(1) Phosphatidylethanolamine <=> Phosphatidyl-N-methylethanolamine. S-Adenosyl-L-methionine + Phosphatidylethanolamine <=> S-Adenosyl-L-homocysteine + Phosphatidyl-N-methylethanolamine (R02056, EC 2.1.1.17). Catalysed by phosphatidylethanolamine/phosphatidyl-N-methylethanolamine N-methyltransferase: DY252_01365.
(2) Phosphatidyl-N-methylethanolamine <=> Phosphatidyl-N-dimethylethanolamine. S-Adenosyl-L-methionine + Phosphatidyl-N-methylethanolamine <=> S-Adenosyl-L-homocysteine + Phosphatidyl-N-dimethylethanolamine (R03424, EC 2.1.1.71). Catalysed by phosphatidylethanolamine/phosphatidyl-N-methylethanolamine N-methyltransferase: DY252_01365.
(3) Phosphatidyl-N-dimethylethanolamine <=> Phosphatidylcholine. S-Adenosyl-L-methionine + Phosphatidyl-N-dimethylethanolamine <=> S-Adenosyl-L-homocysteine + Phosphatidylcholine (R01320, EC 2.1.1.71). Catalysed by phosphatidylethanolamine/phosphatidyl-N-methylethanolamine N-methyltransferase: DY252_01365.

## Phosphatidylethanolamine (PE) biosynthesis, PA => PS => PE (module M00093, complete in this genome)
(1) Phosphatidate <=> CDP-diacylglycerol. CTP + Phosphatidate <=> Diphosphate + CDP-diacylglycerol (R01799, EC 2.7.7.41). Catalysed by phosphatidate cytidylyltransferase: DY252_13350.
(2) CDP-diacylglycerol <=> Phosphatidylserine. CDP-diacylglycerol + L-Serine <=> CMP + Phosphatidylserine (R01800, EC 2.7.8.8). Catalysed by CDP-diacylglycerol---serine O-phosphatidyltransferase: pssA (DY252_17075).
(3) Phosphatidylserine <=> Phosphatidylethanolamine. Phosphatidylserine <=> Phosphatidylethanolamine + CO2 (R02055, EC 4.1.1.65). Catalysed by phosphatidylserine decarboxylase: DY252_17080.

## Arginine biosynthesis, ornithine => arginine (module M00844, complete in this genome)
(1) Carbamoyl phosphate + L-Ornithine <=> L-Citrulline. Carbamoyl phosphate + L-Ornithine <=> Orthophosphate + L-Citrulline (R01398, EC 2.1.3.3). Catalysed by ornithine carbamoyltransferase: argF (DY252_22050).
(2) L-Citrulline + L-Aspartate <=> N-(L-Arginino)succinate. ATP + L-Citrulline + L-Aspartate <=> AMP + Diphosphate + N-(L-Arginino)succinate (R01954, EC 6.3.4.5). Catalysed by argininosuccinate synthase: DY252_22110.
(3) N-(L-Arginino)succinate <=> L-Arginine + Fumarate. N-(L-Arginino)succinate <=> Fumarate + L-Arginine (R01086, EC 4.3.2.1). Catalysed by argininosuccinate lyase: argH (DY252_04115).

## Cysteine biosynthesis, serine => cysteine (module M00021, complete in this genome)
(1) L-Serine <=> O-Acetyl-L-serine. L-Serine + Acetyl-CoA <=> O-Acetyl-L-serine + CoA (R00586, EC 2.3.1.30). Catalysed by serine O-acetyltransferase: cysE (DY252_14780).
(2) O-Acetyl-L-serine + Hydrogen sulfide <=> L-Cysteine. O-Acetyl-L-serine + Hydrogen sulfide <=> L-Cysteine + Acetate (R00897, EC 2.5.1.47). Catalysed by cysteine synthase: cysK (DY252_01220), DY252_11240.

## Glutathione biosynthesis, glutamate => glutathione (module M00118, complete in this genome)
(1) L-Glutamate <=> gamma-L-Glutamyl-L-cysteine. ATP + L-Glutamate + L-Cysteine <=> ADP + Orthophosphate + gamma-L-Glutamyl-L-cysteine (R00894, EC 6.3.2.2). Catalysed by glutamate---cysteine ligase: DY252_18145; glutamate---cysteine ligase / carboxylate-amine ligase: DY252_09895.
(2) gamma-L-Glutamyl-L-cysteine <=> Glutathione. ATP + gamma-L-Glutamyl-L-cysteine + Glycine <=> ADP + Orthophosphate + Glutathione (R00497, EC 6.3.2.3). Catalysed by glutathione synthase: DY252_01440.

## CAM (Crassulacean acid metabolism), light (module M00169, complete in this genome)
(1) (S)-Malate <=> Pyruvate + CO2. (S)-Malate + NADP+ <=> Pyruvate + CO2 + NADPH + H+ (R00216, EC 1.1.1.40). Catalysed by malate dehydrogenase (oxaloacetate-decarboxylating)(NADP+): DY252_01740, DY252_18560.
(2) Pyruvate <=> Phosphoenolpyruvate. ATP + Pyruvate + Orthophosphate <=> AMP + Phosphoenolpyruvate + Diphosphate (R00206, EC 2.7.9.1). Catalysed by pyruvate, orthophosphate dikinase: DY252_06815.

## Proline degradation, proline => glutamate (module M00970, complete in this genome)
(1) L-Proline <=> (S)-1-Pyrroline-5-carboxylate. L-Proline + Quinone <=> (S)-1-Pyrroline-5-carboxylate + Hydroquinone (R01253, EC 1.5.5.2). Catalysed by proline dehydrogenase: DY252_16695; RHH-type transcriptional regulator, proline utilization regulon repressor / proline dehydrogenase / delta 1-pyrroline-5-carboxylate dehydrogenase: putA (DY252_15065).
(2) (S)-1-Pyrroline-5-carboxylate <=> L-Glutamate 5-semialdehyde. L-Glutamate 5-semialdehyde <=> (S)-1-Pyrroline-5-carboxylate + H2O (R03314). Non-enzymatic.
(3) L-Glutamate 5-semialdehyde <=> L-Glutamate. L-Glutamate 5-semialdehyde + NADP+ + H2O <=> L-Glutamate + NADPH + H+ (R13148, EC 1.2.1.88). Catalysed by RHH-type transcriptional regulator, proline utilization regulon repressor / proline dehydrogenase / delta 1-pyrroline-5-carboxylate dehydrogenase: putA.

## UDP-GlcA/GalA biosynthesis, UDP-Glc => UDP-GlcA => UDP-GalA (module M00999, complete in this genome)
(1) UDP-glucose <=> UDP-glucuronate. UDP-glucose + H2O + 2 NAD+ <=> UDP-glucuronate + 2 NADH + 2 H+ (R00286, EC 1.1.1.22). Catalysed by UDPglucose 6-dehydrogenase: DY252_14990.
(2) UDP-glucuronate <=> UDP-D-galacturonate (R01385, EC 5.1.3.6). Catalysed by UDP-glucuronate 4-epimerase: DY252_06875.

## Ethylmalonyl pathway (module M00373, partly present)
(1) Acetyl-CoA <=> Acetoacetyl-CoA. 2 Acetyl-CoA <=> CoA + Acetoacetyl-CoA (R00238, EC 2.3.1.9). Catalysed by acetyl-CoA C-acetyltransferase: DY252_03015, DY252_05105, DY252_19160.
(2) Acetoacetyl-CoA <=> (R)-3-Hydroxybutanoyl-CoA. (R)-3-Hydroxybutanoyl-CoA + NADP+ <=> Acetoacetyl-CoA + NADPH + H+ (R01977, EC 1.1.1.36). Catalysed by acetoacetyl-CoA reductase: phbB (DY252_05110).
(3) (R)-3-Hydroxybutanoyl-CoA <=> Crotonoyl-CoA. (R)-3-Hydroxybutanoyl-CoA <=> Crotonoyl-CoA + H2O (R03027, EC 4.2.1.55). Catalysed by 3-hydroxybutyryl-CoA dehydratase: DY252_04825.
(4) Crotonoyl-CoA <=> (2S)-Ethylmalonyl-CoA. (2S)-Ethylmalonyl-CoA + NADP+ <=> Crotonoyl-CoA + CO2 + NADPH + H+ (R09291, EC 1.3.1.85). Catalysed by crotonyl-CoA carboxylase/reductase: ccrA (DY252_04210).
(5) (2S)-Ethylmalonyl-CoA <=> (2R)-Ethylmalonyl-CoA (R09979, EC 5.1.99.1). Catalysed by methylmalonyl-CoA/ethylmalonyl-CoA epimerase: mce.
(6) (2R)-Ethylmalonyl-CoA <=> (2S)-Methylsuccinyl-CoA (R09292, EC 5.4.99.63). Catalysed by ethylmalonyl-CoA mutase: DY252_04215.
(7) (2S)-Methylsuccinyl-CoA <=> 2-Methylfumaryl-CoA. (2S)-Methylsuccinyl-CoA + Electron-transferring flavoprotein <=> 2-Methylfumaryl-CoA + Reduced electron-transferring flavoprotein (R09293, EC 1.3.8.12). Catalysed by (2S)-methylsuccinyl-CoA dehydrogenase: DY252_04205.
(8) 2-Methylfumaryl-CoA <=> L-erythro-3-Methylmalyl-CoA. L-erythro-3-Methylmalyl-CoA <=> 2-Methylfumaryl-CoA + H2O (R05076, EC 4.2.1.148). Catalysed by 2-methylfumaryl-CoA hydratase: DY252_03095.
(9) L-erythro-3-Methylmalyl-CoA <=> Propanoyl-CoA + Glyoxylate. Propanoyl-CoA + Glyoxylate <=> L-erythro-3-Methylmalyl-CoA (R00934, EC 4.1.3.24). Catalysed by malyl-CoA/(S)-citramalyl-CoA lyase: DY252_18625.
(10) Glyoxylate <=> L-Malyl-CoA. L-Malyl-CoA <=> Acetyl-CoA + Glyoxylate (R00473, EC 4.1.3.24). Catalysed by malyl-CoA/(S)-citramalyl-CoA lyase: DY252_18625.
(11) L-Malyl-CoA <=> (S)-Malate. Reaction R10612.
(12) From the product of step 9: Propanoyl-CoA <=> (S)-Methylmalonyl-CoA. Reaction R01859 (accC, DY252_09190), as in step 1 of module M00741.
(13) (S)-Methylmalonyl-CoA <=> (R)-Methylmalonyl-CoA. Reaction R02765 (mce), as in step 2 of module M00741.
(14) (R)-Methylmalonyl-CoA <=> Succinyl-CoA. Reaction R00833 (DY252_03675, DY252_03680), as in step 3 of module M00741.

## Cobalamin biosynthesis, anaerobic, uroporphyrinogen III => sirohydrochlorin => cobyrinate a,c-diamide (module M00924, partly present)
(1) Uroporphyrinogen III <=> Precorrin 2. Reaction R03194 (DY252_06150, cobA), as in step 6 of module M00846.
(2) Precorrin 2 <=> Sirohydrochlorin. Reaction R03947 (DY252_06150, DY252_18020), as in step 7 of module M00846.
(3) Sirohydrochlorin <=> Cobalt-sirohydrochlorin. Sirohydrochlorin + Cobalt ion <=> Cobalt-sirohydrochlorin + 2 H+ (R05807, EC 4.99.1.3). Catalysed by sirohydrochlorin cobaltochelatase: DY252_00910.
(4) Cobalt-sirohydrochlorin <=> Cobalt-factor III. Cobalt-sirohydrochlorin + S-Adenosyl-L-methionine <=> Cobalt-factor III + S-Adenosyl-L-homocysteine (R05808, EC 2.1.1.151). Catalysed by precorrin-2/cobalt-factor-2 C20-methyltransferase: cobI (DY252_00925).
(5) Cobalt-factor III <=> Cobalt-precorrin 4. S-Adenosyl-L-methionine + Cobalt-factor III + Reduced acceptor <=> S-Adenosyl-L-homocysteine + Cobalt-precorrin 4 + Acceptor (R11580, EC 2.1.1.272). Catalysed by cobalt-precorrin 5A hydrolase / cobalt-factor III methyltransferase / precorrin-3B C17-methyltransferase: cobJ (DY252_00930).
(6) Cobalt-precorrin 4 <=> Cobalt-precorrin 5A. Cobalt-precorrin 4 + S-Adenosyl-L-methionine <=> Cobalt-precorrin 5A + S-Adenosyl-L-homocysteine (R05810, EC 2.1.1.271). Catalysed by precorrin-4/cobalt-precorrin-4 C11-methyltransferase: cobM (DY252_00935).
(7) Cobalt-precorrin 5A <=> Cobalt-precorrin 5B. Cobalt-precorrin 5A + H2O <=> Cobalt-precorrin 5B + Acetaldehyde (R07772, EC 3.7.1.12). Catalysed by cobalt-precorrin 5A hydrolase / cobalt-factor III methyltransferase / precorrin-3B C17-methyltransferase: cobJ.
(8) Cobalt-precorrin 5B <=> Cobalt-precorrin 6. Cobalt-precorrin 5B + S-Adenosyl-L-methionine <=> Cobalt-precorrin 6 + S-Adenosyl-L-homocysteine (R07773, EC 2.1.1.195). Catalysed by cobalt-precorrin-5B (C1)-methyltransferase: DY252_00785.
(9) Cobalt-precorrin 6 <=> Cobalt-dihydro-precorrin 6. Cobalt-precorrin 6 + NADH + H+ <=> Cobalt-dihydro-precorrin 6 + NAD+ (R05812, EC 1.3.1.106). Catalysed by precorrin-6A/cobalt-precorrin-6A reductase: DY252_00790.
(10) Cobalt-dihydro-precorrin 6 <=> Cobalt-precorrin 7. Cobalt-dihydro-precorrin 6 + S-Adenosyl-L-methionine <=> Cobalt-precorrin 7 + S-Adenosyl-L-homocysteine + CO2 (R07774, EC 2.1.1.196). Catalysed by precorrin-6B C5,15-methyltransferase / cobalt-precorrin-6B C5,C15-methyltransferase: DY252_00920.
(11) Cobalt-precorrin 7 <=> Cobalt-precorrin 8. Cobalt-precorrin 7 + S-Adenosyl-L-methionine <=> Cobalt-precorrin 8 + S-Adenosyl-L-homocysteine (R07775, EC 2.1.1.289). Catalysed by precorrin-6B C5,15-methyltransferase / cobalt-precorrin-6B C5,C15-methyltransferase: DY252_00920.
(12) Cobalt-precorrin 8 <=> Cobyrinate (R05814, EC 5.4.99.60). Catalysed by precorrin-8X/cobalt-precorrin-8 methylmutase: DY252_00915.
(13) Cobyrinate <=> Cob(II)yrinate a,c diamide. Cobyrinate + 2 L-Glutamine + 2 ATP + 2 H2O <=> Cob(II)yrinate a,c diamide + 2 L-Glutamate + 2 ADP + 2 Orthophosphate (R05815, EC 6.3.5.11). Catalysed by cobyrinic acid a,c-diamide synthase: DY252_00765.

## Reductive pentose phosphate cycle (Calvin cycle) (module M00165, partly present)
(1) CO2 + D-Ribulose 1,5-bisphosphate <=> 3-Phospho-D-glycerate. Reaction R00024.
(2) 3-Phospho-D-glycerate <=> 3-Phospho-D-glyceroyl phosphate. Reaction R01512 (pgk), as in step 7 of module M00001.
(3) 3-Phospho-D-glyceroyl phosphate <=> D-Glyceraldehyde 3-phosphate. Reaction R01061 (gap), as in step 6 of module M00001.
(4) D-Glyceraldehyde 3-phosphate <=> Glycerone phosphate. Reaction R01015 (DY252_13225), as in step 5 of module M00001.
(5) D-Glyceraldehyde 3-phosphate + Glycerone phosphate <=> D-Fructose 1,6-bisphosphate. Reaction R01068 (DY252_12250), as in step 4 of module M00001.
(6) D-Fructose 1,6-bisphosphate <=> D-Fructose 6-phosphate. Reaction R00762 (glpX), as in step 8 of module M00003.
(7) D-Fructose 6-phosphate + D-Glyceraldehyde 3-phosphate <=> D-Erythrose 4-phosphate + D-Xylulose 5-phosphate. Reaction R01067 (tkt), as in step 1 of module M00007.
(8) D-Erythrose 4-phosphate + Glycerone phosphate <=> Sedoheptulose 1,7-bisphosphate. Sedoheptulose 1,7-bisphosphate <=> Glycerone phosphate + D-Erythrose 4-phosphate (R01829, EC 4.1.2.13). Catalysed by fructose-bisphosphate aldolase, class II: DY252_12250.
(9) From the product of step 7: D-Erythrose 4-phosphate + D-Fructose 6-phosphate <=> Sedoheptulose 7-phosphate + D-Glyceraldehyde 3-phosphate. Reaction R08575 (fsa), as in step 2 of module M00007.
(10) From the product of step 8: Sedoheptulose 1,7-bisphosphate <=> Sedoheptulose 7-phosphate. Sedoheptulose 1,7-bisphosphate + H2O <=> Sedoheptulose 7-phosphate + Orthophosphate (R01845, EC 3.1.3.11, 3.1.3.37). Catalysed by fructose-1,6-bisphosphatase II / sedoheptulose-1,7-bisphosphatase: glpX.
(11) Sedoheptulose 7-phosphate + D-Glyceraldehyde 3-phosphate <=> D-Ribose 5-phosphate + D-Xylulose 5-phosphate. Reaction R01641 (tkt), as in step 3 of module M00007.
(12) D-Ribose 5-phosphate <=> D-Ribulose 5-phosphate. Reaction R01056 (rpiB), as in step 5 of module M00007.
(13) From the product of step 11: D-Xylulose 5-phosphate <=> D-Ribulose 5-phosphate. Reaction R01529 (DY252_02395), as in step 4 of module M00007.
(14) D-Ribulose 5-phosphate <=> D-Ribulose 1,5-bisphosphate. Reaction R01523.

## Pentose phosphate pathway (Pentose phosphate cycle) (module M00004, partly present)
(1) beta-D-Glucose 6-phosphate <=> D-Glucono-1,5-lactone 6-phosphate. Reaction R02736 (zwf), as in step 1 of module M00008. Alternatively: beta-D-Glucose 6-phosphate + NAD+ <=> D-Glucono-1,5-lactone 6-phosphate + NADH + H+ (R10907, EC 1.1.1.363). Catalysed by glucose-6-phosphate 1-dehydrogenase: zwf.
(2) D-Glucono-1,5-lactone 6-phosphate <=> 6-Phospho-D-gluconate. Reaction R02035 (pgl), as in step 2 of module M00008.
(3) 6-Phospho-D-gluconate <=> D-Ribulose 5-phosphate. Reaction R01528 or R10221.
(4) D-Ribulose 5-phosphate <=> D-Xylulose 5-phosphate. Reaction R01529 (DY252_02395), as in step 4 of module M00007.
(5) From the product of step 3: D-Ribulose 5-phosphate <=> D-Ribose 5-phosphate. Reaction R01056 (rpiB), as in step 5 of module M00007.
(6) D-Ribose 5-phosphate + D-Xylulose 5-phosphate <=> Sedoheptulose 7-phosphate + D-Glyceraldehyde 3-phosphate. Reaction R01641 (tkt), as in step 3 of module M00007.
(7) Sedoheptulose 7-phosphate + D-Glyceraldehyde 3-phosphate <=> D-Erythrose 4-phosphate + D-Fructose 6-phosphate. Reaction R08575 (fsa), as in step 2 of module M00007.
(8) D-Erythrose 4-phosphate + D-Xylulose 5-phosphate <=> D-Fructose 6-phosphate + D-Glyceraldehyde 3-phosphate. Reaction R01067 (tkt), as in step 1 of module M00007.
(9) D-Fructose 6-phosphate <=> alpha-D-Glucose 6-phosphate. Reaction R13199 (DY252_13675), as in step 2 of module M00001.
(10) alpha-D-Glucose 6-phosphate <=> beta-D-Glucose 6-phosphate (R02739, EC 5.3.1.9). Catalysed by glucose-6-phosphate isomerase: DY252_13675.

## KDO2-lipid A biosynthesis, Raetz pathway, LpxL-LpxM type (module M00060, partly present)
(1) UDP-N-acetyl-alpha-D-glucosamine <=> UDP-3-O-(3-hydroxytetradecanoyl)-N-acetylglucosamine. (3R)-3-Hydroxytetradecanoyl-[acyl-carrier protein] + UDP-N-acetyl-alpha-D-glucosamine <=> Acyl-carrier protein + UDP-3-O-(3-hydroxytetradecanoyl)-N-acetylglucosamine (R04567, EC 2.3.1.129). Catalysed by UDP-N-acetylglucosamine acyltransferase: DY252_13315.
(2) UDP-3-O-(3-hydroxytetradecanoyl)-N-acetylglucosamine <=> UDP-3-O-(3-hydroxytetradecanoyl)-D-glucosamine. UDP-3-O-(3-hydroxytetradecanoyl)-N-acetylglucosamine + H2O <=> UDP-3-O-(3-hydroxytetradecanoyl)-D-glucosamine + Acetate (R04587, EC 3.5.1.108). Catalysed by UDP-3-O-[3-hydroxymyristoyl] N-acetylglucosamine deacetylase: DY252_06430.
(3) UDP-3-O-(3-hydroxytetradecanoyl)-D-glucosamine <=> UDP-2,3-bis(3-hydroxytetradecanoyl)glucosamine. UDP-3-O-(3-hydroxytetradecanoyl)-D-glucosamine + (3R)-3-Hydroxytetradecanoyl-[acyl-carrier protein] <=> UDP-2,3-bis(3-hydroxytetradecanoyl)glucosamine + Acyl-carrier protein (R04550, EC 2.3.1.191). Catalysed by UDP-3-O-[3-hydroxymyristoyl] glucosamine N-acyltransferase: lpxD (DY252_13325).
(4) UDP-2,3-bis(3-hydroxytetradecanoyl)glucosamine <=> Lipid X. UDP-2,3-bis(3-hydroxytetradecanoyl)glucosamine + H2O <=> UMP + Lipid X (R04549, EC 3.6.1.54). Catalysed by UDP-2,3-diacylglucosamine hydrolase: DY252_13310.
(5) UDP-2,3-bis(3-hydroxytetradecanoyl)glucosamine + Lipid X <=> Lipid A disaccharide. UDP-2,3-bis(3-hydroxytetradecanoyl)glucosamine + Lipid X <=> UDP + Lipid A disaccharide (R04606, EC 2.4.1.182). Catalysed by lipid-A-disaccharide synthase: DY252_13305.
(6) Lipid A disaccharide <=> 2,3,2'3'-Tetrakis(3-hydroxytetradecanoyl)-D-glucosaminyl-1,6-beta-D-glucosamine 1,4'-bisphosphate. ATP + Lipid A disaccharide <=> ADP + 2,3,2'3'-Tetrakis(3-hydroxytetradecanoyl)-D-glucosaminyl-1,6-beta-D-glucosamine 1,4'-bisphosphate (R04657, EC 2.7.1.130). Catalysed by tetraacyldisaccharide 4'-kinase: DY252_18240.
(7) 2,3,2'3'-Tetrakis(3-hydroxytetradecanoyl)-D-glucosaminyl-1,6-beta-D-glucosamine 1,4'-bisphosphate <=> 3-Deoxy-D-manno-octulosonyl-lipid IV(A). 2,3,2'3'-Tetrakis(3-hydroxytetradecanoyl)-D-glucosaminyl-1,6-beta-D-glucosamine 1,4'-bisphosphate + CMP-3-deoxy-D-manno-octulosonate <=> 3-Deoxy-D-manno-octulosonyl-lipid IV(A) + CMP (R04658, EC 2.4.99.12). Catalysed by 3-deoxy-D-manno-octulosonic-acid transferase: DY252_18235.
(8) 3-Deoxy-D-manno-octulosonyl-lipid IV(A) <=> KDO2-lipid IVA. 3-Deoxy-D-manno-octulosonyl-lipid IV(A) + CMP-3-deoxy-D-manno-octulosonate <=> KDO2-lipid IVA + CMP (R05074, EC 2.4.99.13). Catalysed by 3-deoxy-D-manno-octulosonic-acid transferase: DY252_18235.
(9) KDO2-lipid IVA <=> Lauroyl-KDO2-lipid IV(A). Dodecanoyl-[acyl-carrier protein] + KDO2-lipid IVA <=> Lauroyl-KDO2-lipid IV(A) + Acyl-carrier protein (R05146, EC 2.3.1.241). Catalysed by Kdo2-lipid IVA lauroyltransferase/acyltransferase: DY252_18245.
(10) Lauroyl-KDO2-lipid IV(A) <=> KDO2-lipid A. Reaction R05075.

## Cobalamin biosynthesis, aerobic, uroporphyrinogen III => precorrin 2 => cobyrinate a,c-diamide (module M00925, partly present)
(1) Uroporphyrinogen III <=> Precorrin 2. Reaction R03194 (DY252_06150, cobA), as in step 6 of module M00846.
(2) Precorrin 2 <=> Precorrin 3A. S-Adenosyl-L-methionine + Precorrin 2 <=> S-Adenosyl-L-homocysteine + Precorrin 3A + H+ (R03948, EC 2.1.1.130). Catalysed by precorrin-2/cobalt-factor-2 C20-methyltransferase: cobI.
(3) Precorrin 3A <=> Precorrin 3B. Reaction R05217.
(4) Precorrin 3B <=> Precorrin 4. S-Adenosyl-L-methionine + Precorrin 3B <=> S-Adenosyl-L-homocysteine + Precorrin 4 (R05180, EC 2.1.1.131). Catalysed by cobalt-precorrin 5A hydrolase / cobalt-factor III methyltransferase / precorrin-3B C17-methyltransferase: cobJ.
(5) Precorrin 4 <=> Precorrin 5. S-Adenosyl-L-methionine + Precorrin 4 <=> S-Adenosyl-L-homocysteine + Precorrin 5 (R05181, EC 2.1.1.133). Catalysed by precorrin-4/cobalt-precorrin-4 C11-methyltransferase: cobM.
(6) Precorrin 5 <=> Precorrin 6X. Reaction R05219.
(7) Precorrin 6X <=> Precorrin 6Y. Precorrin 6Y + NADP+ <=> Precorrin 6X + NADPH + H+ (R05150, EC 1.3.1.54). Catalysed by precorrin-6A/cobalt-precorrin-6A reductase: DY252_00790.
(8) Precorrin 6Y <=> Precorrin 8X. 2 S-Adenosyl-L-methionine + Precorrin 6Y <=> 2 S-Adenosyl-L-homocysteine + Precorrin 8X + CO2 (R05149, EC 2.1.1.132). Catalysed by precorrin-6B C5,15-methyltransferase / cobalt-precorrin-6B C5,C15-methyltransferase: DY252_00920.
(9) Precorrin 8X <=> Hydrogenobyrinate (R05177, EC 5.4.99.61). Catalysed by precorrin-8X/cobalt-precorrin-8 methylmutase: DY252_00915.
(10) Hydrogenobyrinate <=> Hydrogenobyrinate a,c diamide. Hydrogenobyrinate + 2 L-Glutamine + 2 ATP + 2 H2O <=> Hydrogenobyrinate a,c diamide + 2 Orthophosphate + 2 L-Glutamate + 2 ADP (R05224, EC 6.3.5.9). Catalysed by cobyrinic acid a,c-diamide synthase: DY252_00765.
(11) Hydrogenobyrinate a,c diamide <=> Cob(II)yrinate a,c diamide. Hydrogenobyrinate a,c diamide + Cobalt ion + ATP + H2O <=> Cob(II)yrinate a,c diamide + Orthophosphate + ADP + H+ (R05227, EC 6.6.1.2). Catalysed by cobaltochelatase CobN: cobN (DY252_00845); cobaltochelatase CobS: cobS (DY252_19485); cobaltochelatase CobT: cobT (DY252_19480).

## Riboflavin biosynthesis, plants and bacteria, GTP => riboflavin/FMN/FAD (module M00125, partly present)
(1) GTP <=> 2,5-Diamino-6-(5-phospho-D-ribosylamino)pyrimidin-4(3H)-one. GTP + 4 H2O <=> Formate + 2,5-Diamino-6-(5-phospho-D-ribosylamino)pyrimidin-4(3H)-one + 2 Orthophosphate (R00425, EC 3.5.4.25). Catalysed by GTP cyclohydrolase II: ribA (DY252_01690); 3,4-dihydroxy 2-butanone 4-phosphate synthase / GTP cyclohydrolase II: ribB (DY252_12870).
(2) 2,5-Diamino-6-(5-phospho-D-ribosylamino)pyrimidin-4(3H)-one <=> 5-Amino-6-(5'-phosphoribosylamino)uracil. 2,5-Diamino-6-(5-phospho-D-ribosylamino)pyrimidin-4(3H)-one + H2O <=> 5-Amino-6-(5'-phosphoribosylamino)uracil + Ammonia (R03459, EC 3.5.4.26). Catalysed by diaminohydroxyphosphoribosylaminopyrimidine deaminase / 5-amino-6-(5-phosphoribosylamino)uracil reductase: ribD (DY252_12880).
(3) 5-Amino-6-(5'-phosphoribosylamino)uracil <=> 5-Amino-6-(5'-phospho-D-ribitylamino)uracil. 5-Amino-6-(5'-phospho-D-ribitylamino)uracil + NADP+ <=> 5-Amino-6-(5'-phosphoribosylamino)uracil + NADPH + H+ (R03458, EC 1.1.1.193). Catalysed by diaminohydroxyphosphoribosylaminopyrimidine deaminase / 5-amino-6-(5-phosphoribosylamino)uracil reductase: ribD.
(4) 5-Amino-6-(5'-phospho-D-ribitylamino)uracil <=> 5-Amino-6-(1-D-ribitylamino)uracil. Reaction R07280.
(5) New starting compound: D-Ribulose 5-phosphate <=> L-3,4-Dihydroxybutan-2-one 4-phosphate. D-Ribulose 5-phosphate <=> L-3,4-Dihydroxybutan-2-one 4-phosphate + Formate (R07281, EC 4.1.99.12). Catalysed by 3,4-dihydroxy 2-butanone 4-phosphate synthase: ribB (DY252_12105); 3,4-dihydroxy 2-butanone 4-phosphate synthase / GTP cyclohydrolase II: ribB.
(6) 5-Amino-6-(1-D-ribitylamino)uracil + L-3,4-Dihydroxybutan-2-one 4-phosphate <=> 6,7-Dimethyl-8-(D-ribityl)lumazine. 5-Amino-6-(1-D-ribitylamino)uracil + L-3,4-Dihydroxybutan-2-one 4-phosphate <=> 6,7-Dimethyl-8-(D-ribityl)lumazine + 2 H2O + Orthophosphate (R04457, EC 2.5.1.78). Catalysed by 6,7-dimethyl-8-ribityllumazine synthase: ribH (DY252_12865).
(7) 6,7-Dimethyl-8-(D-ribityl)lumazine <=> Riboflavin. 2 6,7-Dimethyl-8-(D-ribityl)lumazine <=> Riboflavin + 5-Amino-6-(1-D-ribitylamino)uracil (R00066, EC 2.5.1.9). Catalysed by riboflavin synthase: DY252_12875.
(8) Riboflavin <=> FMN. ATP + Riboflavin <=> ADP + FMN (R00549, EC 2.7.1.26). Catalysed by riboflavin kinase / FMN adenylyltransferase: DY252_04830.
(9) FMN <=> FAD. ATP + FMN <=> Diphosphate + FAD (R00161, EC 2.7.7.2). Catalysed by riboflavin kinase / FMN adenylyltransferase: DY252_04830.

## Deoxyribonucleotide biosynthesis, ADP/GDP/CDP/UDP => dATP/dGTP/dCTP/dUTP (module M00053, partly present)
(1) ADP <=> dADP. dADP + Thioredoxin disulfide + H2O <=> Thioredoxin + ADP (R02017, EC 1.17.4.1). Catalysed by ribonucleoside-diphosphate reductase alpha chain: DY252_10545.
(2) dADP <=> dATP. ATP + dADP <=> ADP + dATP (R01137, EC 2.7.4.6). Catalysed by nucleoside-diphosphate kinase: DY252_09395.
(3) New starting compound: GDP <=> dGDP. dGDP + Thioredoxin disulfide + H2O <=> GDP + Thioredoxin (R02019, EC 1.17.4.1). Catalysed by ribonucleoside-diphosphate reductase alpha chain: DY252_10545.
(4) dGDP <=> dGTP. ATP + dGDP <=> ADP + dGTP (R01857, EC 2.7.4.6). Catalysed by nucleoside-diphosphate kinase: DY252_09395.
(5) New starting compound: CDP <=> dCDP. dCDP + Thioredoxin disulfide + H2O <=> Thioredoxin + CDP (R02024, EC 1.17.4.1). Catalysed by ribonucleoside-diphosphate reductase alpha chain: DY252_10545.
(6) dCDP <=> dCTP. ATP + dCDP <=> ADP + dCTP (R02326, EC 2.7.4.6). Catalysed by nucleoside-diphosphate kinase: DY252_09395.
